One subsystem of Result_Y_pestis_iPC815 (ankueken/SCC), a genome-scale metabolic model of an organism or community that the file does not name: 101 reactions and 50 genes.

1. cytidylate kinase (CMP), EC 2.7.4.14, 2.7.4.25
   ATP + CMP <-> ADP + CDP  (cytosol)
   Genes: YPO1391

2. nucleoside-diphosphate kinase (ATP:CDP), EC 2.7.4.6
   ATP + CDP <-> ADP + CTP  (cytosol)
   Genes: YPO2883 or YPO3118

3. ribonucleoside-triphosphate reductase (CTP) (flavodoxin)
   flavodoxin (reduced) + CTP -> flavodoxin (oxidized) + dCTP + H2O  (cytosol)
   Genes: (((((YPO0893 and YPO0088) and YPO3454) and YPO3455) or (YPO0893 and YPO3454)) or (YPO2635 and YPO3454)) or (((YPO2635 and YPO0088) and YPO3454) and YPO3455)

4. nucleoside-diphosphate kinase (ATP:dCDP), EC 2.7.4.6
   ATP + dCDP <-> ADP + dCTP  (cytosol)
   Genes: YPO3118 or YPO2883

5. dCTP deaminase, EC 3.5.4.13
   dCTP + H2O + H+ -> Ammonium + dUTP  (cytosol)
   Genes: YPO1525

6. nucleoside-diphosphate kinase (ATP:dUDP), EC 2.7.4.6
   dUDP + ATP <-> dUTP + ADP  (cytosol)
   Genes: YPO3118 or YPO2883

7. dUTP diphosphatase, EC 3.6.1.-, 3.6.1.23, 3.6.1.9
   dUTP + H2O -> Diphosphate + dUMP + H+  (cytosol)
   Genes: YPO0047

8. thymidylate synthase, EC 2.1.1.45
   5;10-Methylenetetrahydrofolate + dUMP -> 7;8-Dihydrofolate + dTMP  (cytosol)
   Genes: YPO0783

9. dTMP kinase, EC 2.7.4.12, 2.7.4.13, 2.7.4.9
   ATP + dTMP <-> dTDP + ADP  (cytosol)
   Genes: YPO1605

10. nucleoside-diphosphate kinase (ATP:dTDP), EC 2.7.4.6
   dTDP + ATP <-> dTTP + ADP  (cytosol)
   Genes: YPO3118 or YPO2883

11. Nucleoside triphosphate pyrophosphorylase (dttp), EC 3.6.1.19, 3.6.1.9
   dTTP + H2O -> Diphosphate + dTMP + H+  (cytosol)
   Genes: YPO3378

12. 5-nucleotidase (dTMP), EC 3.1.3.35, 3.1.3.5, 3.1.3.89
   dTMP + H2O -> Phosphate + Thymidine  (cytosol)
   Genes: (YPO2559 or YPO3358) or YPO2295

13. thymidine kinase (ATP:thymidine), EC 2.7.1.145, 2.7.1.21
   ATP + Thymidine -> ADP + dTMP + H+  (cytosol)
   Genes: YPO2176

14. uridylate kinase (dUMP), EC 2.7.4.13, 2.7.4.4, 2.7.4.9
   ATP + dUMP <-> dUDP + ADP  (cytosol)
   Genes: YPO1046

15. 5-nucleotidase (dUMP), EC 3.1.3.5, 3.1.3.89
   dUMP + H2O -> Phosphate + Deoxyuridine  (cytosol)
   Genes: (YPO2559 or YPO3358) or YPO2295

16. deoxyuridine phosphorylase, EC 2.4.2.1, 2.4.2.2, 2.4.2.3
   Phosphate + Deoxyuridine <-> 2-Deoxy-D-ribose 1-phosphate + Uracil  (cytosol)
   Genes: YPO0440

17. purine-nucleoside phosphorylase (Deoxyadenosine), EC 2.4.2.1
   Phosphate + Deoxyadenosine <-> 2-Deoxy-D-ribose 1-phosphate + Adenine  (cytosol)
   Genes: YPO0440

18. purine-nucleoside phosphorylase (Deoxyguanosine), EC 2.4.2.1, 2.4.2.4
   Phosphate + Deoxyguanosine <-> 2-Deoxy-D-ribose 1-phosphate + Guanine  (cytosol)
   Genes: YPO1171 or YPO0440

19. purine-nucleoside phosphorylase (Deoxyinosine), EC 2.4.2.1, 2.4.2.4
   Phosphate + Deoxyinosine <-> 2-Deoxy-D-ribose 1-phosphate + Hypoxanthine  (cytosol)
   Genes: YPO1171 or YPO0440

20. purine-nucleoside phosphorylase (Inosine), EC 2.4.2.1, 2.4.2.15
   Phosphate + Inosine <-> Hypoxanthine + alpha-D-Ribose 1-phosphate  (cytosol)
   Genes: YPO1171 or YPO0440

21. hypoxanthine phosphoribosyltransferase (Hypoxanthine), EC 2.4.2.8
   Hypoxanthine + 5-Phospho-alpha-D-ribose 1-diphosphate -> Diphosphate + IMP  (cytosol)
   Genes: YPO3225 or YPO3408

22. 5-nucleotidase (IMP), EC 3.1.3.5, 3.1.3.99
   IMP + H2O -> Phosphate + Inosine  (cytosol)
   Genes: YPO3358

23. insosine kinase, EC 2.7.1.73
   ATP + Inosine -> IMP + ADP + H+  (cytosol)
   Genes: YPO3095

24. purine-nucleoside phosphorylase (Guanosine), EC 2.4.2.1, 2.4.2.15
   Guanosine + Phosphate <-> Guanine + alpha-D-Ribose 1-phosphate  (cytosol)
   Genes: YPO1171 or YPO0440

25. guanine phosphoribosyltransferase, EC 2.4.2.22, 2.4.2.7, 2.4.2.8
   Guanine + 5-Phospho-alpha-D-ribose 1-diphosphate -> GMP + Diphosphate  (cytosol)
   Genes: YPO3225 or YPO3408

26. guanylate kinase (GMP:ATP), EC 2.7.4.8
   GMP + ATP <-> ADP + GDP  (cytosol)
   Genes: YPO0040

27. 5-nucleotidase (GMP), EC 3.1.3.5
   GMP + H2O -> Guanosine + Phosphate  (cytosol)
   Genes: YPO3358

28. guanosine kinase, EC 2.7.1.73
   Guanosine + ATP -> GMP + ADP + H+  (cytosol)
   Genes: YPO3095

29. purine-nucleoside phosphorylase (Adenosine), EC 2.4.2.1
   Phosphate + Adenosine <-> Adenine + alpha-D-Ribose 1-phosphate  (cytosol)
   Genes: YPO0440

30. adenine phosphoribosyltransferase, EC 2.4.2.7, 2.4.2.8
   5-Phospho-alpha-D-ribose 1-diphosphate + Adenine -> Diphosphate + AMP  (cytosol)
   Genes: YPO3123

31. purine-nucleoside phosphorylase (Xanthosine), EC 2.4.2.-, 2.4.2.1
   Phosphate + Xanthosine <-> Xanthine + alpha-D-Ribose 1-phosphate  (cytosol)
   Genes: YPO1171

32. pyrimidine-nucleoside phosphorylase (uracil), EC 2.4.2.2, 2.4.2.3
   Phosphate + Uridine <-> Uracil + alpha-D-Ribose 1-phosphate  (cytosol)
   Genes: YPO3786

33. uracil phosphoribosyltransferase, EC 2.4.2.9
   Uracil + 5-Phospho-alpha-D-ribose 1-diphosphate -> Diphosphate + UMP  (cytosol)
   Genes: YPO2827

34. UMP kinase, EC 2.7.4.14, 2.7.4.22, 2.7.4.4
   ATP + UMP <-> UDP + ADP  (cytosol)
   Genes: YPO1391 or YPO1046

35. 5-nucleotidase (UMP), EC 3.1.3.5
   UMP + H2O -> Phosphate + Uridine  (cytosol)
   Genes: YPO3358 or YPO2295

36. uridine kinase (GTP:Uridine), EC 2.7.1.48
   GTP + Uridine -> GDP + UMP + H+  (cytosol)
   Genes: YPO1524

37. xanthine phosphoribosyltransferase, EC 2.4.2.22, 2.4.2.8
   Xanthine + 5-Phospho-alpha-D-ribose 1-diphosphate -> Diphosphate + Xanthosine 5-phosphate  (cytosol)
   Genes: YPO3225

38. 5-nucleotidase (XMP), EC 3.1.3.5
   Xanthosine 5-phosphate + H2O -> Phosphate + Xanthosine  (cytosol)
   Genes: YPO3358

39. deoxyuridine kinase (ATP:Deoxyuridine), EC 2.7.1.145, 2.7.1.21
   Deoxyuridine + ATP -> ADP + dUMP + H+  (cytosol)
   Genes: YPO2176

40. Nucleoside triphosphate pyrophosphorylase (dctp), EC 3.6.1.12, 3.6.1.65, 3.6.1.9
   dCTP + H2O -> Diphosphate + dCMP + H+  (cytosol)
   Genes: YPO3378 or YPO2167

41. 5-nucleotidase (dCMP), EC 3.1.3.5, 3.1.3.89
   dCMP + H2O -> Phosphate + Deoxycytidine  (cytosol)
   Genes: YPO2559 or YPO3358

42. deoxycytidine deaminase, EC 3.5.4.5
   Deoxycytidine + H2O + H+ -> Deoxyuridine + Ammonium  (cytosol)
   Genes: YPO1512

43. Nucleoside triphosphate pyrophosphorylase (ctp), EC 3.6.1.65, 3.6.1.8, 3.6.1.9
   CTP + H2O -> Diphosphate + CMP + H+  (cytosol)
   Genes: YPO3378 or YPO2167

44. nucleoside-triphosphatase (CTP), EC 3.6.1.15, 3.6.1.5
   CTP + H2O -> Phosphate + CDP + H+  (cytosol)
   Genes: YPO0365

45. ribonucleoside-diphosphate reductase (CDP), EC 1.17.4.1
   Reduced thioredoxin + CDP -> Oxidized thioredoxin + dCDP + H2O  (cytosol)
   Genes: YPO3270 or YPO3868

46. ribonucleoside-diphosphate reductase (CDP) (glutaredoxin)
   glutaredoxin (reduced) + CDP -> glutaredoxin (oxidized) + dCDP + H2O  (cytosol)
   Genes: ((YPO0066 and (YPO2649 and YPO2648)) or (YPO2383 and (YPO2649 and YPO2648))) or (YPO1327 and (YPO2649 and YPO2648))

47. 3-nucleotidase (UMP) (periplasm), EC 3.1.3.6
   3-Dehydro-L-gulonate + ATP -> ADP + 3-keto-L-gulonate-6-phosphate + H+  (cytosol)
   Genes: YPO3530

48. 2;3-cyclic-nucleotide phosphodiesterase (UMP) (periplasm), EC 3.1.4.16
   2;3-Cyclic UMP + H2O -> 3-UMP + H+  (periplasm)
   Genes: YPO3530

49. Ap4A hydrolase, EC 3.6.1.41
   P1;P4-Bis(5-adenosyl) tetraphosphate + H2O -> 2 ADP + 2 H+  (cytosol)
   Genes: YPO0490

50. nucleoside-diphosphate kinase (ATP:UDP), EC 2.7.4.6
   UDP + ATP <-> UTP + ADP  (cytosol)
   Genes: YPO3118 or YPO2883

51. ribonucleoside-triphosphate reductase (UTP) (flavodoxin)
   UTP + flavodoxin (reduced) -> flavodoxin (oxidized) + dUTP + H2O  (cytosol)
   Genes: (((((YPO0893 and YPO0088) and YPO3454) and YPO3455) or (YPO0893 and YPO3454)) or (YPO2635 and YPO3454)) or (((YPO2635 and YPO0088) and YPO3454) and YPO3455)

52. Nucleoside triphosphate pyrophosphorylase (utp), EC 3.6.1.8, 3.6.1.9
   UTP + H2O -> Diphosphate + UMP + H+  (cytosol)
   Genes: YPO3378

53. nucleoside-diphosphate kinase (ATP:GDP), EC 2.7.4.6
   ATP + GDP <-> GTP + ADP  (cytosol)
   Genes: YPO3118 or YPO2883

54. nicotinate-nucleotide adenylyltransferase, EC 2.7.7.1, 2.7.7.18
   Nicotinate D-ribonucleotide + ATP + H+ <-> Diphosphate + Deamino-NAD+  (cytosol)
   Genes: YPO2607

55. 2;3-cyclic-nucleotide phosphodiesterase (GMP) (periplasm), EC 3.1.4.16
   2;3-Cyclic GMP + H2O -> 3-GMP + H+  (periplasm)
   Genes: YPO3530

56. 3-nucleotidase (GMP) (periplasm), EC 3.1.3.6
   3-GMP + H2O -> Guanosine + Phosphate  (periplasm)
   Genes: YPO3530

57. Ap5A hydrolase, EC 3.6.1.61
   P1;P5-Bis(5-adenosyl) pentaphosphate + H2O -> ATP + ADP + 2 H+  (cytosol)
   Genes: YPO0490

58. ribonucleoside-triphosphate reductase (ATP) (flavodoxin)
   ATP + flavodoxin (reduced) -> flavodoxin (oxidized) + dATP + H2O  (cytosol)
   Genes: (((((YPO0893 and YPO0088) and YPO3454) and YPO3455) or (YPO0893 and YPO3454)) or (YPO2635 and YPO3454)) or (((YPO2635 and YPO0088) and YPO3454) and YPO3455)

59. nucleoside-diphosphate kinase (ATP:dADP), EC 2.7.4.6
   dADP + ATP <-> ADP + dATP  (cytosol)
   Genes: YPO3118 or YPO2883

60. Nucleoside triphosphate pyrophosphorylase (datp), EC 3.6.1.19, 3.6.1.9
   dATP + H2O -> dAMP + Diphosphate + H+  (cytosol)
   Genes: YPO3378 or YPO2054

61. 5-nucleotidase (dAMP), EC 3.1.3.5, 3.1.3.89
   dAMP + H2O -> Phosphate + Deoxyadenosine  (cytosol)
   Genes: YPO2559 or YPO3358

62. deoxyadenylate kinase, EC 2.7.4.11, 2.7.4.13, 2.7.4.3
   dAMP + ATP <-> dADP + ADP  (cytosol)
   Genes: YPO3118

63. ribonucleoside-triphosphate reductase (GTP) (flavodoxin)
   GTP + flavodoxin (reduced) -> dGTP + flavodoxin (oxidized) + H2O  (cytosol)
   Genes: (((((YPO0893 and YPO0088) and YPO3454) and YPO3455) or (YPO0893 and YPO3454)) or (YPO2635 and YPO3454)) or (((YPO2635 and YPO0088) and YPO3454) and YPO3455)

64. nucleoside-diphosphate kinase (ATP:dGDP), EC 2.7.4.6
   ATP + dGDP <-> dGTP + ADP  (cytosol)
   Genes: YPO3118 or YPO2883

65. Nucleoside triphosphate tripolyhydrolase, EC 3.1.5.1
   dGTP + H2O -> Inorganic triphosphate + Deoxyguanosine  (cytosol)
   Genes: YPO3383

66. Nucleoside triphosphate pyrophosphorylase (dgtp), EC 3.6.1.-, 3.6.1.19, 3.6.1.9
   dGTP + H2O -> Diphosphate + dGMP + H+  (cytosol)
   Genes: YPO3378 or YPO0565

67. deoxyguanylate kinase (dGMP:ATP), EC 2.7.4.12, 2.7.4.13, 2.7.4.8
   ATP + dGMP <-> ADP + dGDP  (cytosol)
   Genes: YPO0040

68. 5-nucleotidase (dGMP), EC 3.1.3.5, 3.1.3.89
   dGMP + H2O -> Phosphate + Deoxyguanosine  (cytosol)
   Genes: YPO2559 or YPO3358

69. adentylate kinase (ITP)
   AMP + ITP <-> ADP + IDP  (cytosol)
   Genes: YPO3118

70. adentylate kinase (GTP), EC 2.7.4.10, 2.7.4.4
   GTP + AMP <-> ADP + GDP  (cytosol)
   Genes: YPO3118

71. Nucleoside triphosphate pyrophosphorylase (ditp), EC 3.6.1.-, 3.6.1.66
   dITP + H2O -> dIMP + Diphosphate + H+  (cytosol)
   Genes: YPO0945

72. 5-nucleotidase (dIMP)
   dIMP + H2O -> Phosphate + Deoxyinosine  (cytosol)
   Genes: YPO2559 or YPO3358

73. Nucleoside triphosphate pyrophosphorylase (xtp), EC 3.6.1.-, 3.6.1.66
   XTP + H2O -> Diphosphate + Xanthosine 5-phosphate + H+  (cytosol)
   Genes: YPO0945

74. ADPribose diphosphatase, EC 3.6.1.13
   ADPribose + H2O -> AMP + alpha-D-Ribose 5-phosphate + 2 H+  (cytosol)
   Genes: YPO0144

75. ribonucleoside-diphosphate reductase (UDP), EC 1.17.4.1
   Reduced thioredoxin + UDP -> dUDP + Oxidized thioredoxin + H2O  (cytosol)
   Genes: YPO3270 or YPO3868

76. ribonucleoside-diphosphate reductase (GDP), EC 1.17.4.1
   Reduced thioredoxin + GDP -> Oxidized thioredoxin + dGDP + H2O  (cytosol)
   Genes: YPO3270 or YPO3868

77. ribonucleoside-diphosphate reductase (ADP), EC 1.17.4.1
   Reduced thioredoxin + ADP -> dADP + Oxidized thioredoxin + H2O  (cytosol)
   Genes: YPO3868 or YPO3270

78. 2;3-cyclic-nucleotide phosphodiesterase (CMP) (periplasm), EC 3.1.4.16
   2;3-Cyclic CMP + H2O -> 3-cmp + H+  (periplasm)
   Genes: YPO3530

79. 3-nucleotidase (CMP) (periplasm), EC 3.1.3.6
   3-cmp + H2O -> Phosphate + Cytidine  (periplasm)
   Genes: YPO3530

80. adenylate cyclase, EC 4.6.1.1
   ATP -> cAMP + Diphosphate  (cytosol)
   Genes: YPO3848

81. nucleoside-triphosphatase (ITP), EC 3.6.1, 3.6.1.5
   ITP + H2O -> Phosphate + IDP + H+  (cytosol)
   Genes: YPO0365

82. Nucleoside triphosphate tripolyhydrolase
   GTP + H2O -> Guanosine + Inorganic triphosphate  (cytosol)
   Genes: YPO3383

83. AMP nucleosidase, EC 3.2.2.4
   AMP + H2O -> Adenine + alpha-D-Ribose 5-phosphate  (cytosol)
   Genes: YPO2288

84. Gp4G hydrolase
   P1;P4-Bis(5-guanosyl) tetraphosphate + H2O -> 2 GDP + 2 H+  (cytosol)
   Genes: YPO0490

85. nucleoside-triphosphatase (GTP) (periplasm), EC 3.6.1.15, 3.6.1.5, 3.6.5.1
   GTP + H2O -> Phosphate + GDP + H+  (periplasm)
   Genes: YPO1648

86. Cytosine deaminase, EC 3.5.4.1
   Cytosine + H2O + H+ -> Uracil + Ammonium  (cytosol)
   Genes: YPO0162

87. ribonucleoside-diphosphate reductase (GDP) (glutaredoxin)
   glutaredoxin (reduced) + GDP -> glutaredoxin (oxidized) + dGDP + H2O  (cytosol)
   Genes: ((YPO0066 and (YPO2649 and YPO2648)) or (YPO2383 and (YPO2649 and YPO2648))) or (YPO1327 and (YPO2649 and YPO2648))

88. 5-nucleotidase (AMP), EC 3.1.3.5
   AMP + H2O -> Phosphate + Adenosine  (cytosol)
   Genes: YPO3358

89. adenosine kinase, EC 2.7.1.20, 2.7.1.74
   ATP + Adenosine -> AMP + ADP + H+  (cytosol)
   Genes: YPO3118

90. 5-nucleotidase (CMP), EC 3.1.3.5, 3.1.3.91
   CMP + H2O -> Phosphate + Cytidine  (cytosol)
   Genes: YPO3358

91. cytidine deaminase, EC 3.5.4.5
   Cytidine + H2O + H+ -> Uridine + Ammonium  (cytosol)
   Genes: YPO1512

92. cytidine kinase (GTP), EC 2.7.1.213, 2.7.1.48
   GTP + Cytidine -> GDP + CMP + H+  (cytosol)
   Genes: YPO1524

93. ribonucleoside-diphosphate reductase (ADP) (glutaredoxin)
   glutaredoxin (reduced) + ADP -> dADP + glutaredoxin (oxidized) + H2O  (cytosol)
   Genes: ((YPO2383 and (YPO2649 and YPO2648)) or (YPO1327 and (YPO2649 and YPO2648))) or (YPO0066 and (YPO2649 and YPO2648))

94. ribonucleoside-diphosphate reductase (UDP) (glutaredoxin)
   UDP + glutaredoxin (reduced) -> dUDP + glutaredoxin (oxidized) + H2O  (cytosol)
   Genes: ((YPO0066 and (YPO2649 and YPO2648)) or (YPO2383 and (YPO2649 and YPO2648))) or (YPO1327 and (YPO2649 and YPO2648))

95. Nucleoside triphosphate pyrophosphorylase (itp), EC 3.6.1.-, 3.6.1.8, 3.6.1.9
   ITP + H2O -> Diphosphate + IMP + H+  (cytosol)
   Genes: YPO0945

96. Nucleoside triphosphate pyrophosphorylase (atp), EC 3.6.1.8, 3.6.1.9
   ATP + H2O -> Diphosphate + AMP + H+  (cytosol)
   Genes: YPO3378

97. 2;3-cyclic-nucleotide phosphodiesterase (AMP) (periplasm), EC 3.1.4.16
   2;3-Cyclic AMP + H2O -> 3-AMP + H+  (periplasm)
   Genes: YPO3530

98. 3-nucleotidase (AMP) (periplasm), EC 3.1.3.6
   3-AMP + H2O -> Phosphate + Adenosine  (periplasm)
   Genes: YPO3530

99. nucleoside-triphosphatase (GTP), EC 3.6.1.15, 3.6.1.5, 3.6.5.1
   GTP + H2O -> Phosphate + GDP + H+  (cytosol)
   Genes: YPO0365

100. nucleoside-triphosphatase (ATP), EC 3.6.1.15, 3.6.1.3, 3.6.1.5
   ATP + H2O -> Phosphate + ADP + H+  (cytosol)
   Genes: YPO0365

101. Nucleoside triphosphate pyrophosphorylase (gtp), EC 3.6.1.-, 3.6.1.8, 3.6.1.9
   GTP + H2O -> GMP + Diphosphate + H+  (cytosol)
   Genes: YPO3378 or YPO0565

Subsystem: Nucleotide Salvage Pathway